KBase model GCF_000317105.1: Alanine, aspartate and glutamate metabolism
Organism: Oxynema acuminatum PCC 6304
16 reactions and 27 genes.
The model file names no subsystems; reactions are grouped by the subsystem or pathway that their identifiers have in BiGG, VMH, KEGG or MetaCyc, so a group may be only a fragment of its pathway.

reaction | equation | compartment | EC | gene rule | PMID
rxn00262_c0: L-Aspartic acid:oxygen oxidoreductase (deaminating) | H2O + O2 + L-Aspartate -> NH3 + H2O2 + Oxaloacetate | cytosol | 1.4.3.16, 1.4.3.2 | OSCIL6304_RS15300 | -
rxn00260_c0: L-Aspartate:2-oxoglutarate aminotransferase | 2-Oxoglutarate + L-Aspartate <-> L-Glutamate + Oxaloacetate | cytosol | 2.6.1.1 | OSCIL6304_RS25645 and OSCIL6304_RS06935 and OSCIL6304_RS14095 | -
rxn00555_c0: L-glutamine:D-fructose-6-phosphate isomerase (deaminating) | L-Glutamine + D-fructose-6-phosphate <-> L-Glutamate + D-Glucosamine phosphate | cytosol | 2.6.1.16 | OSCIL6304_RS17715 | -
rxn00503_c0: (S)-1-pyrroline-5-carboxylate:NAD+ oxidoreductase | 2 H2O + NAD + 1-Pyrroline-5-carboxylate <-> NADH + L-Glutamate + H+ | cytosol | 1.5.1.12 | OSCIL6304_RS31530 and OSCIL6304_RS24085 | -
rxn00182_c0: L-Glutamate:NAD+ oxidoreductase (deaminating) | H2O + NAD + L-Glutamate <-> NADH + NH3 + 2-Oxoglutarate + H+ | cytosol | 1.4.1.2, 1.4.1.3, 1.4.1.4 | OSCIL6304_RS27720 | -
rxn00184_c0: L-Glutamate:NADP+ oxidoreductase (deaminating) | H2O + NADP + L-Glutamate <-> NADPH + NH3 + 2-Oxoglutarate + H+ | cytosol | 1.4.1.3, 1.4.1.4 | OSCIL6304_RS12110 and OSCIL6304_RS27720 | -
rxn00085_c0: L-Glutamate:NADP+ oxidoreductase (transaminating) | NADP + 2 L-Glutamate <-> NADPH + 2-Oxoglutarate + L-Glutamine + H+ | cytosol | 1.4.1.13 | OSCIL6304_RS17230 and OSCIL6304_RS17280 | -
rxn00416_c0: L-aspartate:L-glutamine amido-ligase (AMP-forming) | H2O + ATP + L-Aspartate + L-Glutamine -> PPi + AMP + L-Glutamate + 2 H+ + L-Asparagine | cytosol | 6.3.5.4 | OSCIL6304_RS17465 and OSCIL6304_RS08450 | -
rxn00187_c0: L-Glutamate:ammonia ligase (ADP-forming) | ATP + NH3 + L-Glutamate -> ADP + Phosphate + L-Glutamine + H+ | cytosol | 6.3.1.2 | OSCIL6304_RS10160 | -
rxn00189_c0: L-Glutamine amidohydrolase | H2O + L-Glutamine -> NH3 + L-Glutamate | cytosol | 3.5.1.2, 3.5.1.38, 6.3.5.4 | OSCIL6304_RS22510 | -
rxn00194_c0: L-glutamate 1-carboxy-lyase (4-aminobutanoate-forming) | L-Glutamate + H+ -> CO2 + GABA | cytosol | 4.1.1.15 | OSCIL6304_RS15905 | -
rxn00508_c0: Succinate-semialdehyde:NAD+ oxidoreductase | H2O + NAD + 4-Oxobutanoate -> NADH + Succinate + 2 H+ | cytosol | 1.2.1.16, 1.2.1.24 | OSCIL6304_RS24465 | -
rxn00278_c0: L-Alanine:NAD+ oxidoreductase (deaminating) | H2O + NAD + L-Alanine <-> NADH + NH3 + Pyruvate + H+ | cytosol | 1.4.1.1 | OSCIL6304_RS08030 | -
rxn01434_c0: L-Citrulline:L-aspartate ligase (AMP-forming) | ATP + L-Aspartate + Citrulline <-> PPi + AMP + 2 H+ + L-Argininosuccinate | cytosol | 6.3.4.5 | OSCIL6304_RS05465 | -
rxn00802_c0: 2-(Nomega-L-arginino)succinate arginine-lyase (fumarate-forming) | L-Argininosuccinate <-> L-Arginine + Fumarate | cytosol | 4.3.2.1 | OSCIL6304_RS24875 and OSCIL6304_RS06425 and OSCIL6304_RS00875 and OSCIL6304_RS18755 and OSCIL6304_RS19090 and OSCIL6304_RS23435 and OSCIL6304_RS28270 and OSCIL6304_RS31365 | -
rxn00272_c0: L-Alanine:glyoxylate aminotransferase | L-Alanine + Glyoxalate -> Pyruvate + Glycine | cytosol | 2.6.1.44 | - | -

Genes: OSCIL6304_RS15300, OSCIL6304_RS17465, OSCIL6304_RS08450, OSCIL6304_RS24875, OSCIL6304_RS06425, OSCIL6304_RS00875, OSCIL6304_RS18755, OSCIL6304_RS19090, OSCIL6304_RS23435, OSCIL6304_RS28270, OSCIL6304_RS31365, OSCIL6304_RS17715, OSCIL6304_RS31530, OSCIL6304_RS24085, OSCIL6304_RS27720, OSCIL6304_RS24465, OSCIL6304_RS10160, OSCIL6304_RS22510, OSCIL6304_RS12110, OSCIL6304_RS08030, OSCIL6304_RS25645, OSCIL6304_RS06935, OSCIL6304_RS14095, OSCIL6304_RS15905, OSCIL6304_RS05465, OSCIL6304_RS17230, OSCIL6304_RS17280